Scybalousia_sp900543675_corn_gapFilled_adapted (ParkinsonLab/Chicken_microbiome): Reactions with no subsystem
Organism: an organism or community that the file does not name
92 reactions and 2 genes.

- H2O [cytosol] + ATP [cytosol] + Na+ [cytosol] + K+ [extracellular space] -> Phosphate [cytosol] + H+ [cytosol] + ADP [cytosol] + Na+ [extracellular space] + K+ [cytosol]. Na+/K+-exchanging ATPase, encoded by k141_704_16978_14420 or k141_787_42189_39652.
- NADP + S-Dihydroorotate <-> H+ + NADPH + Orotate in the cytosol. (S)-dihydroorotate:NADP+ oxidoreductase (EC 1.3.1.15), no gene assigned.
- H+ + NADH + Tiglyl-CoA -> NAD + 2-Methylbutyryl-CoA in the cytosol. 2-methyl-branched-chain-acyl-CoA:NAD+ 2-oxidoreductase (EC 1.3.1.52), no gene assigned.
- 17 H+ + 12 NADPH + 6 Malonyl-CoA + 2-Methylbutyryl-CoA -> 5 H2O + 6 CO2 + 7 CoA + 12 NADP + fa12 in the cytosol. b-ketoacyl synthetase (Anteiso-C17:0), no gene assigned.
- ATP + CoA + fa12 -> PPi + AMP + fa12coa in the cytosol. FACOAL170(anteiso) (EC 6.2.1.2, 6.2.1.3), no gene assigned.
- Glycerol-3-phosphate + fa12coa -> CoA + 1-anteisoheptadecanoyl-sn-glycerol 3-phosphate in the cytosol. anteisoheptadecanoyl-glycerol-3-phosphate O-acyltransferase (EC 2.3.1.15), no gene assigned.
- fa12coa + 1-anteisoheptadecanoyl-sn-glycerol 3-phosphate -> H+ + CoA + 1,2-dianteisoheptadecanoyl-sn-glycerol 3-phosphate in the cytosol. anteisoheptadecanoyl-1-acylglycerol-3-phosphate O-acyltransferase (EC 2.3.1.51), no gene assigned.
- CTP + 1,2-dianteisoheptadecanoyl-sn-glycerol 3-phosphate <-> PPi + H+ + CDP-1,2-dianteisoheptadecanoylglycerol in the cytosol. anteisoheptadecanoyl-phosphatidate cytidylyltransferase (EC 2.7.7.41), no gene assigned.
- L-Serine + CDP-1,2-dianteisoheptadecanoylglycerol -> 2 H+ + CMP + Dianteisoheptadecanoylphosphatidylserine in the cytosol. anteisoheptadecanoyl-CDPdiacylglycerol-serine O-phosphatidyltransferase (EC 2.7.8.8), no gene assigned.
- 2 H+ + Dianteisoheptadecanoylphosphatidylserine <-> CO2 + Dianteisoheptadecanoylphosphatidylethanolamine in the cytosol. anteisoheptadecanoyl-phosphatidylserine decarboxylase (EC 4.1.1.65), no gene assigned.
- 36.5026 H2O + 41.3099 ATP + 0.131709 L-Methionine + 0.00516549 S-Adenosyl-L-methionine + 0.00516549 NAD + 0.00516549 CoA + 0.302882 L-Glutamine + 0.302882 L-Glutamate + 0.31049 L-Alanine + 0.475007 Glycine + 0.0652348 GTP + 0.224428 L-Arginine + 0.0434226 UTP + 0.0401911 CTP + 0.00516549 Tetrahydrofolate + 0.00516549 10-Formyltetrahydrofolate + 0.00516549 NADP + 0.0142772 dATP + 0.00516549 Putrescine + 0.02779 dGTP + 0.375631 L-Lysine + 0.00189231 Bactoprenyl diphosphate + 0.00516549 TPP + 0.00516549 Heme + 0.00729432 Mn2+ + 0.00729432 Sulfate + 0.186865 L-Proline + 0.00729432 Co2+ + 0.00516549 Spermidine + 0.00729432 fe3 + 0.00516549 ACP + 0.00729432 Ca2+ + 0.00729432 Fe2+ + 0.00516549 GSH + 0.0660921 L-Cysteine + 0.128856 L-Tyrosine + 0.172125 L-Aspartate + 0.0950965 L-Histidine + 0.313819 L-Isoleucine + 0.204458 L-Phenylalanine + 0.21682 L-Threonine + 0.0632392 L-Tryptophan + 0.357087 L-Valine + 0.00729432 K+ + 0.00729432 Mg + 0.00189231 glycerol teichoic acid (n=45), linked, unsubstituted + 0.00189231 glycerol teichoic acid (n=45), linked, glucose substituted + 0.00189231 glycerol teichoic acid (n=45), linked, D-ala substituted + 0.02779 dCTP + 0.172125 L-Asparagine + 0.0142772 TTP + 0.403209 L-Leucine + 0.25153 L-Serine + 0.00729432 Cu2+ + 0.00729432 Zn2+ + 0.00729432 Cl- + 0.00516549 FAD + 0.00516549 5-Methyltetrahydrofolate + 0.00516549 Pyridoxal phosphate + 0.00516549 Riboflavin + 0.00516549 Calomide + 0.00516549 Siroheme + 0.00868944 Phosphatidylglycerol dioctadecanoyl + 0.00868944 Stearoylcardiolipin (B. subtilis) + 0.00868944 Diisoheptadecanoylphosphatidylglycerol + 0.00868944 Isoheptadecanoylcardiolipin (B. subtilis) + 0.00868944 Dianteisoheptadecanoylphosphatidylglycerol + 0.00868944 Anteisoheptadecanoylcardiolipin (B. subtilis) + 0.00868944 phosphatidylethanolamine dioctadecanoyl + 0.00868944 Dianteisoheptadecanoylphosphatidylethanolamine + 0.00868944 Diisoheptadecanoylphosphatidylethanolamine + 0.00189231 tcam + 0.00189231 Peptidoglycan polymer (n subunits) + 0.00189231 Stearoyllipoteichoic acid (n=24), linked, unsubstituted + 0.00189231 Isoheptadecanoyllipoteichoic acid (n=24), linked, unsubstituted + 0.00189231 Anteisoheptadecanoyllipoteichoic acid (n=24), linked, unsubstituted + 0.00189231 Stearoyllipoteichoic acid (n=24), linked, glucose substituted + 0.00189231 Isoheptadecanoyllipoteichoic acid (n=24), linked, glucose substituted + 0.00189231 Anteisoheptadecanoyllipoteichoic acid (n=24), linked, glucose substituted + 0.00189231 Stearoyllipoteichoic acid (n=24), linked, N-acetyl-D-glucosamine + 0.00189231 Isoheptadecanoyllipoteichoic acid (n=24), linked, N-acetyl-D-glucosamine + 0.00189231 Anteisoheptadecanoyllipoteichoic acid (n=24), linked, N-acetyl-D-glucosamine + 0.00189231 Stearoyllipoteichoic acid (n=24), linked, D-alanine substituted + 0.00189231 Isoheptadecanoyllipoteichoic acid (n=24), linked, D-alanine substituted + 0.00189231 Anteisoheptadecanoyllipoteichoic acid (n=24), linked, D-alanine substituted -> 0.285898 PPi + 41.2497 Phosphate + 41.257 H+ + 41.257 ADP + 0.00756924 Peptidoglycan polymer (n-1 subunits) + 0.00516549 apo-ACP + 0.00516549 Dimethylbenzimidazole + 0.00516549 Cobinamide + Biomass in the cytosol. Bacterial Gram-positive biomass reaction, no gene assigned.
- Undecaprenyl-diphospho-N-acetylmuramoyl--N-acetylglucosamine-L-ala-D-glu-meso-2-6-diaminopimeloyl-D-ala-D-ala + Peptidoglycan polymer (n-1 subunits) <-> Bactoprenyl diphosphate + Peptidoglycan polymer (n subunits) in the cytosol. Peptidoglycan subunit synthesis, no gene assigned.
- Glycerol-3-phosphate + CDP-1,2-dianteisoheptadecanoylglycerol <-> CMP + Dianteisoheptadecanoylphosphatidylglycerophosphate in the cytosol. anteisoheptadecanoyl-CDPdiacylglycerol:sn-glycerol-3-phosphate 3-phosphatidyltransferase (EC 2.7.8.5), no gene assigned.
- H2O + Dianteisoheptadecanoylphosphatidylglycerophosphate -> Phosphate + H+ + Dianteisoheptadecanoylphosphatidylglycerol in the cytosol. anteisoheptadecanoyl-Phosphatidylglycerophosphate phosphohydrolase (EC 3.1.3.27), no gene assigned.
- 2 Dianteisoheptadecanoylphosphatidylglycerol <-> Anteisoheptadecanoylcardiolipin (B. subtilis) + Glycerol in the cytosol. anteisoheptadecanoyl-cardiolipin synthase, no gene assigned.
- 2 Phosphatidylglycerol dioctadecanoyl <-> Stearoylcardiolipin (B. subtilis) + Glycerol in the cytosol. stearoyl-cardiolipin synthase, no gene assigned.
- 2 Diisoheptadecanoylphosphatidylglycerol <-> Isoheptadecanoylcardiolipin (B. subtilis) + Glycerol in the cytosol. isoheptadecanoyl-cardiolipin synthase, no gene assigned.
- Glycerol -> H2O + L-Lactaldehyde in the cytosol. Glycerol hydro-lyase (EC 4.2.1.30), no gene assigned.
- H2O + 1,2-dianteisoheptadecanoyl-sn-glycerol 3-phosphate -> Phosphate + H+ + 1,2-Dianteisoheptadecanoyl-sn-glycerol in the cytosol. anteisoheptadecanoyl-phosphatidic acid phosphatase (EC 3.1.3.4), no gene assigned.
- UDP-glucose + 1,2-Dianteisoheptadecanoyl-sn-glycerol <-> UDP + Monoglucosyl-1,2 dianteisoheptadecanoylglycerol in the cytosol. anteisoheptadecanoyl-UDP-glucosyltransferase (monoglucosyl), no gene assigned.
- UDP-glucose + Monoglucosyl-1,2 dianteisoheptadecanoylglycerol <-> UDP + Diglucosyl-1,2 dianteisoheptadecanoylglycerol in the cytosol. anteisoheptadecanoyl-UDP-glucosyltransferase (diglucosyl), no gene assigned.
- 24 CDPglycerol + Diglucosyl-1,2 dianteisoheptadecanoylglycerol <-> 24 H+ + Anteisoheptadecanoyllipoteichoic acid (n=24), linked, unsubstituted + 24 CMP in the cytosol. anteisoheptadecanoyl-lipoteichoic acid synthesis (n=24), linked, unsubstituted (EC 2.7.8.12), no gene assigned.
- 24 UDP-glucose + Anteisoheptadecanoyllipoteichoic acid (n=24), linked, unsubstituted <-> 24 UDP + Anteisoheptadecanoyllipoteichoic acid (n=24), linked, glucose substituted in the cytosol. anteisoheptadecanoyl-lipoteichoic acid synthesis (n=24), linked, glucose substituted (EC 2.4.1.52), no gene assigned.
- 24 UDP-N-acetylglucosamine + Anteisoheptadecanoyllipoteichoic acid (n=24), linked, unsubstituted <-> 24 UDP + Anteisoheptadecanoyllipoteichoic acid (n=24), linked, N-acetyl-D-glucosamine in the cytosol. anteisoheptadecanoyl-lipoteichoic acid synthesis (n=24), linked, N-acetylglucosamine substituted (EC 2.7.8.-), no gene assigned.
- 24 ATP + 24 D-Alanine + Anteisoheptadecanoyllipoteichoic acid (n=24), linked, unsubstituted -> 24 PPi + 48 H+ + 24 AMP + Anteisoheptadecanoyllipoteichoic acid (n=24), linked, D-alanine substituted in the cytosol. anteisoheptadecanoyl-lipoteichoic acid synthesis (n=24), unlinked, D-alanine substituted, no gene assigned.
- H2O + NAD + L-Aspartate <-> H+ + NH3 + NADH + Oxaloacetate in the cytosol. L-aspartate:NAD+ oxidoreductase (deaminating) (EC 1.4.1.21), no gene assigned.
- H+ + NADH + 2-C-methyl-D-erythritol2-4-cyclodiphosphate -> H2O + NAD + 1-Hydroxy-2-methyl-2-butenyl 4-diphosphate in the cytosol. 2C-methyl-D-erythritol 2,4 cyclodiphosphate dehydratase, no gene assigned.
- Fumarate + 2-Demethylmenaquinol 8 -> Succinate + 2-Demethylmenaquinone 8 in the cytosol. fumarate reductase (EC 1.3.5.4), no gene assigned.
- 3 Fumarate + ProtoporphyrinogenIX -> Protoporphyrin + 3 Succinate in the cytosol. protoporphyrinogen oxidase (anaerobic) (EC 1.3.3.4), no gene assigned.
- UTP + N-Acetyl-D-glucosamine1-phosphate -> PPi + UDP-N-acetyl-D-galactosamine in the cytosol. UDP-N-acetylglucosamine pyrophosphorylase, no gene assigned.
- H2O + 30 UDP-glucose + 30 UDP-N-acetyl-D-galactosamine <-> 30 H+ + 30 UDP + tcam + 30 UMP in the cytosol. TECA4S, no gene assigned.
- CTP + L-Cysteine + 4-phosphopantothenate -> Phosphate + H+ + CDP + (R)-4'-Phosphopantothenoyl-L-cysteine in the cytosol. phosphopantothenate-cysteine ligase, no gene assigned.
- H2O + ATP + CO2 + AIR -> Phosphate + 2 H+ + ADP + 5'-Phosphoribosyl-4-carboxy-5-aminoimidazole in the cytosol. phosphoribosylaminoimidazole carboxylase (ATP-dependent), no gene assigned.
- 2 H+ + Acetyl-CoA + 2 NADH -> 2 NAD + CoA + Ethanol in the cytosol. Acetaldehyde dehydrogenase, no gene assigned.
- 45 CDPglycerol + N-Acetyl-beta-D-mannosaminyl-1,4-N-acetyl-D- glucosaminyldiphosphoundecaprenol <-> 45 H+ + Prenol-45n teichoic acid + 45 CMP in the cytosol. CDP-glycerol:poly(glycerophosphate) glycerophosphotransferase (EC 2.7.8.12), no gene assigned.
- 45 ATP + 45 D-Alanine + Prenol-45n teichoic acid -> 45 PPi + 90 H+ + 45 AMP + Prenol-45n teichoic acid-alanine substituted in the cytosol. D-alanine-poly(phosphoribitol) ligase (EC 6.1.1.13), no gene assigned.
- 45 UDP-glucose + Prenol-45n teichoic acid <-> 45 UDP + Prenol-45n teichoic acid-glucose substituted in the cytosol. Poly(glycerol-phosphate) alpha-glucosyltransferase (EC 2.4.1.52), no gene assigned.
- H+ + strcoa + 1-octadecanoyl-sn-glycerol 3-phosphate -> CoA + 1,2-dioctadecanoyl-sn-glycerol 3-phosphate in the cytosol. stearoyl-1-acylglycerol-3-phosphate O-acyltransferase (EC 2.3.1.51), no gene assigned.
- CTP + 1,2-dioctadecanoyl-sn-glycerol 3-phosphate -> PPi + H+ + CDP-1,2-dioctadecanoylglycerol in the cytosol. CDP-diacylglycerol synthetase (n-C18:0) (EC 2.7.7.41), no gene assigned.
- Glycerol-3-phosphate + CDP-1,2-dioctadecanoylglycerol -> CMP + Phosphatidylglycerophosphate dioctadecanoyl in the cytosol. Phosphatidylglycerol synthase (n-C18:0) (EC 2.7.8.5), no gene assigned.
- H2O + Phosphatidylglycerophosphate dioctadecanoyl -> Phosphate + H+ + Phosphatidylglycerol dioctadecanoyl in the cytosol. phosphatidylglycerol phosphate phosphatase (n-C18:0) (EC 3.1.3.27), no gene assigned.
- L-Serine + CDP-1,2-dioctadecanoylglycerol -> 2 H+ + CMP + phosphatidylserine dioctadecanoyl in the cytosol. Phosphatidylserine syntase (n-C18:0) (EC 2.7.8.8), no gene assigned.
- 2 H+ + phosphatidylserine dioctadecanoyl -> CO2 + phosphatidylethanolamine dioctadecanoyl in the cytosol. Phosphatidylserine decarboxylase (n-C18:0) (EC 4.1.1.65), no gene assigned.
- H2O + 1,2-dioctadecanoyl-sn-glycerol 3-phosphate -> Phosphate + H+ + 1,2-Diacyl-sn-glycerol dioctadecanoyl in the cytosol. Phosphatidate phosphatase (n-C18:0) (EC 3.1.3.4), no gene assigned.
- UDP-glucose + 1,2-Diacyl-sn-glycerol dioctadecanoyl <-> UDP + Monoglucosyl-1,2 distearoylglycerol in the cytosol. stearoyl-UDP-glucosyltransferase (monoglucosyl), no gene assigned.
- UDP-glucose + Monoglucosyl-1,2 distearoylglycerol <-> UDP + Diglucosyl-1,2 distearoylglycerol in the cytosol. stearoyl-UDP-glucosyltransferase (diglucosyl), no gene assigned.
- 24 CDPglycerol + Diglucosyl-1,2 distearoylglycerol <-> 24 H+ + Stearoyllipoteichoic acid (n=24), linked, unsubstituted + 24 CMP in the cytosol. stearoyl-lipoteichoic acid synthesis (n=24), linked, unsubstituted (EC 2.7.8.12), no gene assigned.
- 24 UDP-glucose + Stearoyllipoteichoic acid (n=24), linked, unsubstituted <-> 24 UDP + Stearoyllipoteichoic acid (n=24), linked, glucose substituted in the cytosol. stearoyl-lipoteichoic acid synthesis (n=24), linked, glucose substituted (EC 2.4.1.52), no gene assigned.
- 24 UDP-N-acetylglucosamine + Stearoyllipoteichoic acid (n=24), linked, unsubstituted <-> 24 UDP + Stearoyllipoteichoic acid (n=24), linked, N-acetyl-D-glucosamine in the cytosol. stearoyl-lipoteichoic acid synthesis (n=24), linked, N-acetylglucosamine substituted (EC 2.7.8.-), no gene assigned.
- 24 ATP + 24 D-Alanine + Stearoyllipoteichoic acid (n=24), linked, unsubstituted -> 24 PPi + 48 H+ + 24 AMP + Stearoyllipoteichoic acid (n=24), linked, D-alanine substituted in the cytosol. stearoyl-lipoteichoic acid synthesis (n=24), unlinked, D-alanine substituted, no gene assigned.
- Adenosine + dGTP -> H+ + AMP + dGDP in the cytosol. adenosine kinase, no gene assigned.
- Phosphate + Maltose <-> Glucose-1-phosphate + D-Glucose in the cytosol. rxn11139, no gene assigned.
- Phosphoenolpyruvate + 3-phosphoshikimate <-> Phosphate + 5-enolpyruvyl-3-phosphoshikimate in the cytosol. rxn11165, no gene assigned.
- 5-enolpyruvyl-3-phosphoshikimate <-> Phosphate + Chorismate in the cytosol. rxn11038, no gene assigned.
- Pyruvate + L-Glutamate <-> D-Alanine + 2-Oxoglutarate in the cytosol. rxn11174, no gene assigned.
- 24 ATP + 24 D-Alanine + Isoheptadecanoyllipoteichoic acid (n=24), linked, unsubstituted -> 24 PPi + 48 H+ + 24 AMP + Isoheptadecanoyllipoteichoic acid (n=24), linked, D-alanine substituted in the cytosol. isoheptadecanoyl-lipoteichoic acid synthesis (n=24), unlinked, D-alanine substituted, no gene assigned.
- H2O + ATP + CO2 + Acetyl-CoA -> Phosphate + 2 H+ + ADP + Malonyl-CoA in the cytosol. acetyl-CoA carboxylase carboxyl transferase subunit alpha, no gene assigned.
- 17 H+ + 12 NADPH + 6 Malonyl-CoA + Isovaleryl-CoA -> 5 H2O + 6 CO2 + 7 CoA + 12 NADP + fa11 in the cytosol. b-ketoacyl synthetase (Iso-C17:0), no gene assigned.
- ATP + CoA + fa11 -> PPi + AMP + fa11coa in the cytosol. FACOAL170(ISO) (EC 6.2.1.2, 6.2.1.3), no gene assigned.
- Glycerol-3-phosphate + fa11coa -> CoA + 1-isoheptadecanoyl-sn-glycerol 3-phosphate in the cytosol. isoheptadecanoyl-glycerol-3-phosphate O-acyltransferase (EC 2.3.1.15), no gene assigned.
- fa11coa + 1-isoheptadecanoyl-sn-glycerol 3-phosphate -> H+ + CoA + 1,2-diisoheptadecanoyl-sn-glycerol 3-phosphate in the cytosol. isoheptadecanoyl-1-acylglycerol-3-phosphate O-acyltransferase (EC 2.3.1.51), no gene assigned.
- CTP + 1,2-diisoheptadecanoyl-sn-glycerol 3-phosphate <-> PPi + H+ + CDP-1,2-diisoheptadecanoylglycerol in the cytosol. isoheptadecanoyl-phosphatidate cytidylyltransferase (EC 2.7.7.41), no gene assigned.
- L-Serine + CDP-1,2-diisoheptadecanoylglycerol -> 2 H+ + CMP + Diisoheptadecanoylphosphatidylserine in the cytosol. isoheptadecanoyl-CDPdiacylglycerol-serine O-phosphatidyltransferase (EC 2.7.8.8), no gene assigned.
- 2 H+ + Diisoheptadecanoylphosphatidylserine <-> CO2 + Diisoheptadecanoylphosphatidylethanolamine in the cytosol. isoheptadecanoyl-phosphatidylserine decarboxylase (EC 4.1.1.65), no gene assigned.
- Glycerol-3-phosphate + CDP-1,2-diisoheptadecanoylglycerol <-> CMP + Diisoheptadecanoylphosphatidylglycerophosphate in the cytosol. isoheptadecanoyl-CDPdiacylglycerol:sn-glycerol-3-phosphate 3-phosphatidyltransferase (EC 2.7.8.5), no gene assigned.
- H2O + Diisoheptadecanoylphosphatidylglycerophosphate -> Phosphate + H+ + Diisoheptadecanoylphosphatidylglycerol in the cytosol. isoheptadecanoyl-Phosphatidylglycerophosphate phosphohydrolase (EC 3.1.3.27), no gene assigned.
- H2O + 1,2-diisoheptadecanoyl-sn-glycerol 3-phosphate -> Phosphate + H+ + 1,2-Diisoheptadecanoyl-sn-glycerol in the cytosol. isoheptadecanoyl-phosphatidic acid phosphatase (EC 3.1.3.4), no gene assigned.
- UDP-glucose + 1,2-Diisoheptadecanoyl-sn-glycerol <-> UDP + Monoglucosyl-1,2 diisoheptadecanoylglycerol in the cytosol. isoheptadecanoyl-UDP-glucosyltransferase (monoglucosyl), no gene assigned.
- UDP-glucose + Monoglucosyl-1,2 diisoheptadecanoylglycerol <-> UDP + Diglucosyl-1,2 diisoheptadecanoylglycerol in the cytosol. isoheptadecanoyl-UDP-glucosyltransferase (diglucosyl), no gene assigned.
- 24 CDPglycerol + Diglucosyl-1,2 diisoheptadecanoylglycerol <-> 24 H+ + Isoheptadecanoyllipoteichoic acid (n=24), linked, unsubstituted + 24 CMP in the cytosol. isoheptadecanoyl-lipoteichoic acid synthesis (n=24), linked, unsubstituted (EC 2.7.8.12), no gene assigned.
- 24 UDP-glucose + Isoheptadecanoyllipoteichoic acid (n=24), linked, unsubstituted <-> 24 UDP + Isoheptadecanoyllipoteichoic acid (n=24), linked, glucose substituted in the cytosol. isoheptadecanoyl-lipoteichoic acid synthesis (n=24), linked, glucose substituted (EC 2.4.1.52), no gene assigned.
- 24 UDP-N-acetylglucosamine + Isoheptadecanoyllipoteichoic acid (n=24), linked, unsubstituted <-> 24 UDP + Isoheptadecanoyllipoteichoic acid (n=24), linked, N-acetyl-D-glucosamine in the cytosol. isoheptadecanoyl-lipoteichoic acid synthesis (n=24), linked, N-acetylglucosamine substituted (EC 2.7.8.-), no gene assigned.
- FADH2 + M_2Methyl_but_2_enoyl_CoA -> 2 H+ + FAD + 2-Methylbutyryl-CoA in the cytosol. 2_methylacyl_CoA_dehydrogenase, no gene assigned.
- H2O + M_2Methyl_but_2_enoyl_CoA <-> H+ + 2-methyl-3-hydroxy-butyryl-CoA in the cytosol. Enoyl_CoA_hydratase_1, no gene assigned.
- H2O + H+ + FAD + Dimethylglycine <-> Formaldehyde + Sarcosine + FADH2 in the cytosol. dimethylglycine dehydrogenase (EC 1.5.99.2), no gene assigned.
- Dihydroneopterin <-> Glycolaldehyde + 2-amino-6-(hydroxymethyl)-7,8-dihydropteridin-4-ol in the cytosol. Dihydroneopterin aldolase, no gene assigned.
- ABEE + 2-amino-6-(hydroxymethyl)-7,8-dihydropteridin-4-ol <-> H2O + Dihydropteroate in the cytosol. Dihydropteroate synthase, no gene assigned.
- H2O + D-Glucosamine1-phosphate <-> NH3 + D-fructose-6-phosphate in the cytosol. Glucosamine-6-phosphate deaminase, no gene assigned.
- UTP + D-fructose-6-phosphate -> H+ + UDP + D-fructose-1,6-bisphosphate in the cytosol. UTP:D-fructose-6-phosphate 1-phosphotransferase (EC 2.7.1.11), no gene assigned.
- NADP + Precorrin 2 <-> 2 H+ + NADPH + Sirohydrochlorin in the cytosol. sirohydrochlorin dehydrogenase, no gene assigned.
- Fe2+ + Sirohydrochlorin <-> 2 H+ + Siroheme in the cytosol. sirohydrochlorin ferrochelatase, no gene assigned.
- H2O + H+ + Tiglyl-CoA <-> 3-Hydroxy-2-methyl-butyryl-CoA in the cytosol. Enoyl-CoA-hydratase-1 (EC 4.2.1.17), no gene assigned.
- NAD + 3-Hydroxy-2-methyl-butyryl-CoA <-> 2 H+ + NADH + 2-Methylacetoacetyl-CoA in the cytosol. 3-hydroxy-2-methylbutyryl-CoA-dehydrogenase (EC 1.1.1.178), no gene assigned.
- 5-Deoxyribose-1-phosphate <-> 5-deoxy-D-ribulose-1-phosphate-c0 in the cytosol. S-methyl-5-thioribose-1-phosphate isomerase, no gene assigned.
- 5-deoxy-D-ribulose-1-phosphate-c0 <-> Glycerone-phosphate + Acetaldehyde in the cytosol. 5-deoxyribulose-1-phosphate aldolase, no gene assigned.
- Glycerone-phosphate + L-Aspartate + FAD -> 2 H2O + Phosphate + Quinolinate + FADH2 in the cytosol. L-aspartate oxidase, no gene assigned.
- H+ + NADH + 2 NADP + 2 Reducedferredoxin -> NAD + 2 NADPH + 2 Oxidizedferredoxin in the cytosol. Coupled NADP reduction via ferredoxin and NADH (Nfn), no gene assigned.
- 2 NAD + 2 Reducedferredoxin + 5-Methyltetrahydrofolate <-> 2 NADH + 2 Oxidizedferredoxin + 5-10-Methylenetetrahydrofolate in the cytosol. methylene tetrahydrofolate reductase (bifurcating), no gene assigned.
- H2O + N-Acetyl-beta-D-glucosaminyl-1,6-(N-acetyl-beta-D-glucosaminyl-1,3)- N-acetyl-D-galactosaminyl-R -> N-Acetyl-D-glucosamine + N-Acetyl-beta-D-glucosaminyl-1,3-N-acetyl-D-galactosaminyl-R in the extracellular space. N-acetylglucosaminidase, extracellular, no gene assigned.
- 5 H2O + Maltoundecaose -> D-Glucose + 5 Maltose in the extracellular space. alpha or beta glcosidase (acting on maltoundecaose), no gene assigned.
- H+ + CO2 + 2 Reducedferredoxin -> Formate + 2 Oxidizedferredoxin in the cytosol. formate dehydrogenase (ferredoxin) (EC 1.17.99.7), no gene assigned.
- H2O + D-glucose-6-phosphate -> Phosphate + L-Inositol in the cytosol. myo-Inositol Synthesis (EC 3.1.3.25), no gene assigned.

Genes: k141_704_16978_14420, k141_787_42189_39652